One subsystem of SRR22360815_bin.4 (ParkinsonLab/Chicken_microbiome), a genome-scale metabolic model of an organism or community that the file does not name: 52 reactions and 4 genes.

1. Butanoate:CoA ligase (AMP-forming), EC 6.2.1.2, 6.2.1.3
   ATP + CoA + Butyrate -> PPi + H+ + AMP + Butyryl-CoA  (cytosol)
   Genes: k141_41275_1742_87

2. Palmitate:CoA ligase (AMP-forming), EC 6.2.1.2, 6.2.1.3
   ATP + CoA + Palmitate -> PPi + H+ + AMP + Palmitoyl-CoA  (cytosol)
   Genes: k141_41275_1742_87

3. FACOAL140(ISO), EC 6.2.1.2, 6.2.1.3
   ATP + CoA + fa1 -> PPi + AMP + fa1coa  (cytosol)
   Genes: k141_41275_1742_87

4. FACOAL150(anteiso), EC 6.2.1.2, 6.2.1.3
   ATP + CoA + fa4 -> PPi + AMP + fa4coa  (cytosol)
   Genes: k141_41275_1742_87

5. FACOAL150(ISO), EC 6.2.1.2, 6.2.1.3
   ATP + CoA + fa3 -> PPi + AMP + fa3coa  (cytosol)
   Genes: k141_41275_1742_87

6. FACOAL160(ISO), EC 6.2.1.2, 6.2.1.3
   ATP + CoA + fa6 -> PPi + AMP + fa6coa  (cytosol)
   Genes: k141_41275_1742_87

7. FACOAL170(anteiso), EC 6.2.1.2, 6.2.1.3
   ATP + CoA + fa12 -> PPi + AMP + fa12coa  (cytosol)
   Genes: k141_41275_1742_87

8. FACOAL170(ISO), EC 6.2.1.2, 6.2.1.3
   ATP + CoA + fa11 -> PPi + AMP + fa11coa  (cytosol)
   Genes: k141_41275_1742_87

9. Octanoyl-[acyl-carrier protein]:malonyl-[acyl-carrier-protein] C-acyltransferase (decarboxylating), EC 2.3.1.179, 2.3.1.41
   H+ + Octanoyl-ACP + Malonyl-acyl-carrierprotein- -> CO2 + 3-oxodecanoyl-acp + ACP  (cytosol)
   Genes: k141_109239_5695_6600 or k141_49352_230_1459

10. Tetradecanoyl-[acyl-carrier protein]:malonyl-[acyl-carrier-protein] C-acyltransferase (decarboxylating), EC 2.3.1.179, 2.3.1.41
   H+ + Myristoyl-ACP + Malonyl-acyl-carrierprotein- -> CO2 + ACP + 3-oxohexadecanoyl-acp  (cytosol)
   Genes: k141_109239_5695_6600 or k141_49352_230_1459

11. dodecanoyl-[acyl-carrier-protein]:malonyl-[acyl-carrier-protein] C-acyltransferase (decarboxylating), EC 2.3.1.179, 2.3.1.41
   H+ + Dodecanoyl-ACP + Malonyl-acyl-carrierprotein- -> CO2 + ACP + 3-oxotetradecanoyl-acp  (cytosol)
   Genes: k141_109239_5695_6600 or k141_49352_230_1459

12. butyryl-[acyl-carrier protein]:malonyl-[acyl-carrier-protein] C-acyltransferase (decarboxylating), EC 2.3.1.179, 2.3.1.41
   H+ + Butyryl-ACP + Malonyl-acyl-carrierprotein- -> CO2 + ACP + 3-Oxohexanoyl-[acp]  (cytosol)
   Genes: k141_109239_5695_6600 or k141_49352_230_1459

13. Decanoyl-[acyl-carrier protein]:malonyl-[acyl-carrier-protein] C-acyltransferase (decarboxylating), EC 2.3.1.179, 2.3.1.41
   H+ + Decanoyl-ACP + Malonyl-acyl-carrierprotein- -> CO2 + ACP + 3-oxododecanoyl-acp  (cytosol)
   Genes: k141_109239_5695_6600 or k141_49352_230_1459

14. hexanoyl-[acyl-carrier protein]:malonyl-[acyl-carrier-protein] C-acyltransferase (decarboxylating), EC 2.3.1.179, 2.3.1.41
   H+ + Hexanoyl-ACP + Malonyl-acyl-carrierprotein- -> CO2 + ACP + 3-oxooctanoyl-acp  (cytosol)
   Genes: k141_109239_5695_6600 or k141_49352_230_1459

15. acyl-coenzyme A ligase, EC 6.2.1.2, 6.2.1.3
   ATP + CoA + Myristic acid -> PPi + H+ + AMP + Myristoyl-CoA  (cytosol)
   Genes: k141_41275_1742_87

16. Dodecanoyl-[acyl-carrier-protein] hydrolase, EC 3.1.2.21
   H2O + Dodecanoyl-ACP -> H+ + ACP + ddca  (cytosol)
   Genes: k141_73354_2866_497

17. acyl-coenzyme A ligase, EC 6.2.1.2, 6.2.1.3
   ATP + CoA + ddca -> PPi + H+ + AMP + Lauroyl-CoA  (cytosol)
   Genes: k141_41275_1742_87

18. 3-oxoacyl-[acyl-carrier-protein] synthase (n-C12:1), EC 2.3.1.179, 2.3.1.41
   H+ + Malonyl-acyl-carrierprotein- + cis-dec-3-enoyl-[acyl-carrier protein] -> CO2 + ACP + 3-oxo-cis-dodec-5-enoyl-[acyl-carrier protein]  (cytosol)
   Genes: k141_49352_230_1459

19. 3-oxoacyl-[acyl-carrier-protein] synthase (n-C14:1), EC 2.3.1.179, 2.3.1.41
   H+ + Malonyl-acyl-carrierprotein- + cis-dodec-5-enoyl-[acyl-carrier protein] -> CO2 + ACP + 3-oxo-cis-myristol-7-eoyl-[acyl-carrier protein]  (cytosol)
   Genes: k141_49352_230_1459

20. 3-oxoacyl-[acyl-carrier-protein] synthase (n-C16:1), EC 2.3.1.179, 2.3.1.41
   H+ + Malonyl-acyl-carrierprotein- + Tetradecenoyl-ACP -> CO2 + ACP + 3-oxo-cis-palm-9-eoyl-[acyl-carrier protein]  (cytosol)
   Genes: k141_49352_230_1459

21. 3-oxoacyl-[acyl-carrier-protein] synthase (n-C18:0), EC 2.3.1.179, 2.3.1.41
   H+ + Malonyl-acyl-carrierprotein- + Palmitoyl-ACP -> CO2 + ACP + 3-Oxooctadecanoyl-[acyl-carrier protein]  (cytosol)
   Genes: k141_49352_230_1459

22. 3-oxoacyl-[acyl-carrier-protein] synthase (n-C18:1), EC 2.3.1.179, 2.3.1.41
   H+ + Malonyl-acyl-carrierprotein- + Hexadecenoyl-ACP -> CO2 + ACP + 3-oxo-cis-vacc-11-enoyl-[acyl-carrier protein]  (cytosol)
   Genes: k141_49352_230_1459

23. fatty-acid-CoA ligase (decanoate transport via vectoral Co-A coupling), EC 6.2.1.2, 6.2.1.3
   ATP [cytosol] + CoA [cytosol] + H+ [extracellular space] + Decanoate [extracellular space] -> PPi [cytosol] + 2 H+ [cytosol] + AMP [cytosol] + Decanoyl-CoA [cytosol]
   Genes: k141_41275_1742_87

24. fatty-acid-CoA ligase (dodecanoate transport via vectoral Co-A coupling), EC 6.2.1.2, 6.2.1.3
   ATP [cytosol] + CoA [cytosol] + H+ [extracellular space] + ddca [extracellular space] -> PPi [cytosol] + 2 H+ [cytosol] + AMP [cytosol] + Lauroyl-CoA [cytosol]
   Genes: k141_41275_1742_87

25. fatty-acid-CoA ligase (tetradecanoate transport via vectoral Co-A coupling), EC 6.2.1.2, 6.2.1.3
   ATP [cytosol] + CoA [cytosol] + H+ [extracellular space] + Myristic acid [extracellular space] -> PPi [cytosol] + 2 H+ [cytosol] + AMP [cytosol] + Myristoyl-CoA [cytosol]
   Genes: k141_41275_1742_87

26. fatty-acid-CoA ligase (tetradecenoate transport via vectoral Co-A coupling), EC 6.2.1.2, 6.2.1.3
   ATP [cytosol] + CoA [cytosol] + H+ [extracellular space] + tetradecenoate [extracellular space] -> PPi [cytosol] + H+ [cytosol] + AMP [cytosol] + Tetradecenoyl-CoA [cytosol]
   Genes: k141_41275_1742_87

27. fatty-acid-CoA ligase (hexadecanoate transport via vectoral Co-A coupling), EC 6.2.1.2, 6.2.1.3
   ATP [cytosol] + CoA [cytosol] + H+ [extracellular space] + Palmitate [extracellular space] -> PPi [cytosol] + 2 H+ [cytosol] + AMP [cytosol] + Palmitoyl-CoA [cytosol]
   Genes: k141_41275_1742_87

28. fatty-acid-CoA ligase (hexadecenoate transport via vectoral Co-A coupling), EC 6.2.1.2, 6.2.1.3
   ATP [cytosol] + CoA [cytosol] + H+ [extracellular space] + hexadecenoate [extracellular space] -> PPi [cytosol] + H+ [cytosol] + AMP [cytosol] + Hexadecenoyl-CoA [cytosol]
   Genes: k141_41275_1742_87

29. fatty-acid-CoA ligase (octadecanoate transport via vectoral Co-A coupling), EC 6.2.1.2, 6.2.1.3
   ATP [cytosol] + CoA [cytosol] + H+ [extracellular space] + ocdca [extracellular space] -> PPi [cytosol] + 2 H+ [cytosol] + AMP [cytosol] + strcoa [cytosol]
   Genes: k141_41275_1742_87

30. fatty-acid-CoA ligase (octadecenoate transport via vectoral Co-A coupling), EC 6.2.1.2, 6.2.1.3
   ATP [cytosol] + CoA [cytosol] + H+ [extracellular space] + octadecenoate [extracellular space] -> PPi [cytosol] + H+ [cytosol] + AMP [cytosol] + Octadecenoyl-CoA [cytosol]
   Genes: k141_41275_1742_87

31. fatty-acid-CoA ligase (hexanoate transport via vectoral Co-A coupling), EC 6.2.1.2, 6.2.1.3
   ATP [cytosol] + CoA [cytosol] + H+ [extracellular space] + Hexanoate [extracellular space] -> PPi [cytosol] + 2 H+ [cytosol] + AMP [cytosol] + Hexanoyl-CoA [cytosol]
   Genes: k141_41275_1742_87

32. fatty-acid-CoA ligase (octanoate transport via vectoral Co-A coupling), EC 6.2.1.2, 6.2.1.3
   ATP [cytosol] + CoA [cytosol] + H+ [extracellular space] + octanoate [extracellular space] -> PPi [cytosol] + 2 H+ [cytosol] + AMP [cytosol] + Octanoyl-CoA [cytosol]
   Genes: k141_41275_1742_87

33. octanoyl-CoA ligase, EC 6.2.1.2, 6.2.1.3
   ATP + CoA + octanoate -> PPi + H+ + AMP + Octanoyl-CoA  (cytosol)
   Genes: k141_41275_1742_87

34. fatty-acid--CoA ligase (octadecynoate), EC 6.2.1.2, 6.2.1.3
   ATP + CoA + octadecynoate -> PPi + AMP + Octadecynoyl-CoA  (cytosol)
   Genes: k141_41275_1742_87

35. acyl-coenzyme A ligase, EC 6.2.1.2, 6.2.1.3
   ATP + CoA + ocdca -> PPi + H+ + AMP + strcoa  (cytosol)
   Genes: k141_41275_1742_87

36. fatty-acid--CoA ligase (decanoate), peroxisomal, EC 6.2.1.2, 6.2.1.3
   ATP + CoA + Decanoate -> PPi + H+ + AMP + Decanoyl-CoA  (cytosol)
   Genes: k141_41275_1742_87

37. fatty-acid--CoA ligase (Iso-C16:1), EC 6.2.1.2, 6.2.1.3
   ATP + CoA + Fatty acid (Iso-C16:1) <-> PPi + H+ + AMP + Iso-C16:1 CoA  (cytosol)
   Genes: k141_41275_1742_87

38. fatty-acid--CoA ligase (anteiso-C17:1), EC 6.2.1.2, 6.2.1.3
   ATP + CoA + Fatty acid (Anteiso-C17:1) <-> PPi + H+ + AMP + Anteiso-C17:1 CoA  (cytosol)
   Genes: k141_41275_1742_87

39. fatty-acid--CoA ligase (Iso-C17:1), EC 6.2.1.2, 6.2.1.3
   ATP + CoA + Fatty acid (Iso-C17:1) <-> PPi + H+ + AMP + Iso-C17:1 CoA  (cytosol)
   Genes: k141_41275_1742_87

40. fatty-acid--CoA ligase (Iso-C14:0), EC 6.2.1.2, 6.2.1.3
   ATP + CoA + fa1 -> PPi + AMP + Iso-C14:0 CoA  (cytosol)
   Genes: k141_41275_1742_87

41. fatty-acid--CoA ligase (anteiso-C15:0), EC 6.2.1.2, 6.2.1.3
   ATP + CoA + fa4 -> PPi + AMP + Anteiso-C15:0 CoA  (cytosol)
   Genes: k141_41275_1742_87

42. fatty-acid--CoA ligase (Iso-C15:0), EC 6.2.1.2, 6.2.1.3
   ATP + CoA + fa3 -> PPi + AMP + Iso-C15:0 CoA  (cytosol)
   Genes: k141_41275_1742_87

43. fatty-acid--CoA ligase (Iso-C16:0), EC 6.2.1.2, 6.2.1.3
   ATP + CoA + fa6 -> PPi + AMP + Iso-C16:0 CoA  (cytosol)
   Genes: k141_41275_1742_87

44. fatty-acid--CoA ligase (Iso-C17:0), EC 6.2.1.2, 6.2.1.3
   ATP + CoA + fa11 -> PPi + AMP + Iso-C17:0 CoA  (cytosol)
   Genes: k141_41275_1742_87

45. acyl coa transferase (c18:1(c9)), EC 6.2.1.2, 6.2.1.3
   ATP + CoA + Oleate -> PPi + H+ + AMP + cis-octadec-9-enoyl-coa  (cytosol)
   Genes: k141_41275_1742_87

46. b-ketoacyl synthetase (Iso-C14:0), EC 2.3.1.179, 2.3.1.41
   12 H+ + 8 NADPH + 4 Malonyl-acyl-carrierprotein- + Iso-C6:0 ACP -> 4 H2O + 4 CO2 + 8 NADP + 4 ACP + Iso-C14:0 ACP  (cytosol)
   Genes: k141_49352_230_1459

47. b-ketoacyl synthetase (Iso-C15:0), EC 2.3.1.179, 2.3.1.41
   12 H+ + 8 NADPH + 4 Malonyl-acyl-carrierprotein- + Iso-C7:0 ACP -> 4 H2O + 4 CO2 + 8 NADP + 4 ACP + iso-C15:0 ACP  (cytosol)
   Genes: k141_49352_230_1459

48. b-ketoacyl synthetase (C15:0), EC 2.3.1.179, 2.3.1.41
   15 H+ + 10 NADPH + 5 Malonyl-acyl-carrierprotein- + Fatty Acid (n-C5:0 ACP) -> 5 H2O + 5 CO2 + 10 NADP + 5 ACP + pentadecanoyl-ACP (n-C15:0ACP)  (cytosol)
   Genes: k141_49352_230_1459

49. b-ketoacyl synthetase (Iso-C16:0), EC 2.3.1.179, 2.3.1.41
   15 H+ + 10 NADPH + 5 Malonyl-acyl-carrierprotein- + Iso-C6:0 ACP -> 5 H2O + 5 CO2 + 10 NADP + 5 ACP + Iso-C16:0 ACP  (cytosol)
   Genes: k141_49352_230_1459

50. b-ketoacyl synthetase (C17:0), EC 2.3.1.179, 2.3.1.41
   18 H+ + 12 NADPH + 6 Malonyl-acyl-carrierprotein- + Fatty Acid (n-C5:0 ACP) -> 6 H2O + 6 CO2 + 12 NADP + 6 ACP + heptadecanoyl-ACP (n-C17:0ACP)  (cytosol)
   Genes: k141_49352_230_1459

51. MALONYL-ACPDECARBOX-RXN, EC 2.3.1.179, 2.3.1.41
   H+ + Malonyl-acyl-carrierprotein- -> CO2 + Acetyl-ACP  (cytosol)
   Genes: k141_49352_230_1459

52. Acyl-[acyl-carrier-protein]:malonyl-[acyl-carrier-protein] C-acyltransferase (decarboxylating), EC 2.3.1.179, 2.3.1.41
   H+ + Malonyl-acyl-carrierprotein- + Acetyl-ACP -> CO2 + ACP + Acetoacetyl-ACP  (cytosol)
   Genes: k141_109239_5695_6600 or k141_49352_230_1459

Genes: k141_41275_1742_87, k141_109239_5695_6600, k141_49352_230_1459, k141_73354_2866_497

Subsystem: stearate biosynthesis IV